Carbon fixation in photosynthetic organisms in an organism or community that the file does not name
Subsystem of Lactobacillus_SEED_model (zimmmermann-kogadeeva-group/GEMsembler), a genome-scale metabolic model of an organism or community that the file does not name. It holds 4 reactions and 9 genes.
The model file names no subsystems; reactions are grouped by the subsystem or pathway that their identifiers have in BiGG, VMH, KEGG or MetaCyc, so a group may be only a fragment of its pathway.

1. Sedoheptulose 1,7-bisphosphate D-glyceraldehyde-3-phosphate-lyase (rxn01334_c0), EC 4.1.2.-, 4.1.2.13
   Sedoheptulose 1,7-bisphosphate ⇌ Glycerone-phosphate + D-Erythrose4-phosphate  (cytosol_0)
   Genes: WP_003641904.1

2. D Fructose 6 phosphate D glyceraldehyde 3 phosphate glycolaldehyde transferase (rxn00785_c0), EC 2.2.1.1
   D-fructose-6-phosphate + Glyceraldehyde3-phosphate ⇌ D-Xylulose5-phosphate + D-Erythrose4-phosphate  (cytosol_0)
   Genes: (WP_011102213.1 or WP_003642377.1 or WP_011101251.1) or WP_164920169.1 or WP_011101028.1

3. Sedoheptulose 1,7-bisphosphate 1-phosphohydrolase (rxn01345_c0), EC 3.1.3.11, 3.1.3.37
   H2O + Sedoheptulose 1,7-bisphosphate → Phosphate + Sedoheptulose7-phosphate  (cytosol_0)
   Genes: WP_003642710.1

4. D fructose 6 phosphate D erythrose 4 phosphate lyase adding phosphate acetyl phosphate forming (rxn00548_c0), EC 4.1.2.22
   Phosphate + D-fructose-6-phosphate → H2O + Acetylphosphate + D-Erythrose4-phosphate  (cytosol_0)
   Genes: WP_003642912.1 or WP_011101870.1